3C02 (sirno/niche_expansion_data): Membrane Lipid Metabolism
Organism: an organism or community that the file does not name
63 reactions and 35 genes.
The model file names no subsystems; reactions are grouped by the subsystem or pathway that their identifiers have in BiGG, VMH, KEGG or MetaCyc, so a group may be only a fragment of its pathway.

1. Acyl-CoA dehydrogenase (butanoyl-CoA), EC 1.3.99.3
   Butanoyl-CoA + FAD ⇌ Crotonoyl-CoA + FADH2  (cytosol)
   Genes: SEED_fig_666_1483_peg_3435 or SEED_fig_666_1483_peg_3523

2. 3-hydroxyacyl-CoA dehydratase (3-hydroxybutanoyl-CoA), EC 4.2.1.55
   (S)-3-Hydroxybutanoyl-CoA ⇌ Crotonoyl-CoA + H2O  (cytosol)
   Genes: SEED_fig_666_1483_peg_1055 or SEED_fig_666_1483_peg_1079 or SEED_fig_666_1483_peg_2651 or SEED_fig_666_1483_peg_3175 or SEED_fig_666_1483_peg_878

3. Acyl-CoA dehydrogenase (hexanoyl-CoA), EC 1.3.99.3
   FAD + Hexanoyl-CoA (n-C6:0CoA) ⇌ FADH2 + Trans-Hex-2-enoyl-CoA  (cytosol)
   Genes: SEED_fig_666_1483_peg_3435 or SEED_fig_666_1483_peg_3523

4. 3-hydroxyacyl-CoA dehydratase (3-hydroxyhexanoyl-CoA), EC 4.2.1.74
   (S)-3-Hydroxyhexanoyl-CoA ⇌ H2O + Trans-Hex-2-enoyl-CoA  (cytosol)
   Genes: SEED_fig_666_1483_peg_1055 or SEED_fig_666_1483_peg_1079 or SEED_fig_666_1483_peg_2651 or SEED_fig_666_1483_peg_3175 or SEED_fig_666_1483_peg_878

5. Acyl-CoA dehydrogenase (octanoyl-CoA), EC 1.3.99.3
   FAD + Octanoyl-CoA (n-C8:0CoA) ⇌ FADH2 + Trans-Oct-2-enoyl-CoA  (cytosol)
   Genes: SEED_fig_666_1483_peg_3435 or SEED_fig_666_1483_peg_3523

6. 3-hydroxyacyl-CoA dehydratase (3-hydroxyoctanoyl-CoA), EC 4.2.1.74
   (S)-3-Hydroxyoctanoyl-CoA ⇌ H2O + Trans-Oct-2-enoyl-CoA  (cytosol)
   Genes: SEED_fig_666_1483_peg_1055 or SEED_fig_666_1483_peg_1079 or SEED_fig_666_1483_peg_2651 or SEED_fig_666_1483_peg_3175 or SEED_fig_666_1483_peg_878

7. Acyl-CoA dehydrogenase (dodecanoyl-CoA), EC 1.3.99.3
   Dodecanoyl-CoA (n-C12:0CoA) + FAD → Trans-Dodec-2-enoyl-CoA + FADH2  (cytosol)
   Genes: SEED_fig_666_1483_peg_3435 or SEED_fig_666_1483_peg_3523

8. 3-hydroxyacyl-CoA dehydratase (3-hydroxydodecanoyl-CoA), EC 4.2.1.74
   (S)-3-Hydroxydodecanoyl-CoA ⇌ Trans-Dodec-2-enoyl-CoA + H2O  (cytosol)
   Genes: SEED_fig_666_1483_peg_1055 or SEED_fig_666_1483_peg_1079 or SEED_fig_666_1483_peg_2651 or SEED_fig_666_1483_peg_3175 or SEED_fig_666_1483_peg_878

9. Acyl-CoA dehydrogenase (tetradecanoyl-CoA), EC 1.3.99.3
   FAD + Tetradecanoyl-CoA (n-C14:0CoA) ⇌ FADH2 + Trans-Tetradec-2-enoyl-CoA  (cytosol)
   Genes: SEED_fig_666_1483_peg_3435 or SEED_fig_666_1483_peg_3523

10. 3-cis-2-trans-enoyl-CoA isomerase, EC 5.3.3.8
   Tetradecenoyl-CoA (n-C14:1CoA) ⇌ Trans-Tetradec-2-enoyl-CoA  (cytosol)
   Genes: SEED_fig_666_1483_peg_1055 or SEED_fig_666_1483_peg_1079 or SEED_fig_666_1483_peg_878 or SEED_fig_666_1483_peg_928

11. 3-hydroxyacyl-CoA dehydratase (3-hydroxytetradecanoyl-CoA), EC 4.2.1.74
   (S)-3-Hydroxytetradecanoyl-CoA ⇌ H2O + Trans-Tetradec-2-enoyl-CoA  (cytosol)
   Genes: SEED_fig_666_1483_peg_1055 or SEED_fig_666_1483_peg_1079 or SEED_fig_666_1483_peg_2651 or SEED_fig_666_1483_peg_3175 or SEED_fig_666_1483_peg_878

12. Acyl-CoA dehydrogenase (octadecanoyl-CoA)
   FAD + Stearoyl-CoA (n-C18:0CoA) ⇌ FADH2 + Trans-Octadec-2-enoyl-CoA  (cytosol)
   Genes: SEED_fig_666_1483_peg_3523

13. 3-cis-2-trans-enoyl-CoA isomerase, EC 5.3.3.8
   Octadecenoyl-CoA (n-C18:1CoA) ⇌ Trans-Octadec-2-enoyl-CoA  (cytosol)
   Genes: SEED_fig_666_1483_peg_1055 or SEED_fig_666_1483_peg_1079 or SEED_fig_666_1483_peg_878 or SEED_fig_666_1483_peg_928

14. 3-hydroxyacyl-CoA dehydratase (3-hydroxyoctadecanoyl-CoA), EC 4.2.1.134
   (S)-3-Hydroxyoctadecanoyl-CoA ⇌ H2O + Trans-Octadec-2-enoyl-CoA  (cytosol)
   Genes: SEED_fig_666_1483_peg_1055 or SEED_fig_666_1483_peg_1079 or SEED_fig_666_1483_peg_2651 or SEED_fig_666_1483_peg_878

15. 3-cis-2-trans-enoyl-CoA isomerase, EC 5.3.3.8
   Hexadecenoyl-CoA (n-C16:1CoA) ⇌ Trans-Hexadec-2-enoyl-CoA  (cytosol)
   Genes: SEED_fig_666_1483_peg_1055 or SEED_fig_666_1483_peg_1079 or SEED_fig_666_1483_peg_878 or SEED_fig_666_1483_peg_928

16. Acyl-CoA dehydrogenase (hexadecanoyl-CoA), EC 1.3.99.3
   FAD + Palmitoyl-CoA (n-C16:0CoA) ⇌ FADH2 + Trans-Hexadec-2-enoyl-CoA  (cytosol)
   Genes: SEED_fig_666_1483_peg_3435 or SEED_fig_666_1483_peg_3523

17. 3-hydroxyacyl-CoA dehydratase (3-hydroxyhexadecanoyl-CoA), EC 4.2.1.74
   (S)-3-Hydroxyhexadecanoyl-CoA ⇌ H2O + Trans-Hexadec-2-enoyl-CoA  (cytosol)
   Genes: SEED_fig_666_1483_peg_1055 or SEED_fig_666_1483_peg_1079 or SEED_fig_666_1483_peg_2651 or SEED_fig_666_1483_peg_3175 or SEED_fig_666_1483_peg_878

18. Acetyl-CoA C-acetyltransferase, EC 2.3.1.9
   2 Acetyl-CoA ⇌ Acetoacetyl-CoA + CoA  (cytosol)
   Genes: SEED_fig_666_1483_peg_2650 or SEED_fig_666_1483_peg_877

19. 3-hydroxyacyl-CoA dehydrogenase (acetoacetyl-CoA), EC 1.1.1.35
   Acetoacetyl-CoA + H+ + NADH ⇌ (S)-3-Hydroxybutanoyl-CoA + NAD+  (cytosol)
   Genes: SEED_fig_666_1483_peg_2651 or SEED_fig_666_1483_peg_878

20. 3-hydroxyacyl-CoA dehydrogenase (acetoacetyl-CoA), EC 1.1.1.35
   (S)-3-Hydroxybutanoyl-CoA + NAD+ → Acetoacetyl-CoA + H+ + NADH  (cytosol)
   Genes: SEED_fig_666_1483_peg_2651 or SEED_fig_666_1483_peg_878 or SEED_fig_666_1483_peg_928

21. 3-ketoacyl-CoA thiolase, EC 2.3.1.9
   Acetoacetyl-CoA + CoA → 2 Acetyl-CoA  (cytosol)
   Genes: SEED_fig_666_1483_peg_2650 or SEED_fig_666_1483_peg_877

22. Acetyl-CoA C-acyltransferase (butanoyl-CoA) (r), EC 2.3.1.9
   Acetyl-CoA + Butanoyl-CoA ⇌ 3-Oxohexanoyl-CoA + CoA  (cytosol)
   Genes: SEED_fig_666_1483_peg_2650 or SEED_fig_666_1483_peg_877

23. 3-hydroxyacyl-CoA dehydrogenase (3-oxohexanoyl-CoA), EC 1.1.1.35
   3-Oxohexanoyl-CoA + H+ + NADH ⇌ (S)-3-Hydroxyhexanoyl-CoA + NAD+  (cytosol)
   Genes: SEED_fig_666_1483_peg_2651 or SEED_fig_666_1483_peg_878

24. 3-hydroxyacyl-CoA dehydrogenase (3-oxohexanoyl-CoA), EC 1.1.1.35
   (S)-3-Hydroxyhexanoyl-CoA + NAD+ → 3-Oxohexanoyl-CoA + H+ + NADH  (cytosol)
   Genes: SEED_fig_666_1483_peg_2651 or SEED_fig_666_1483_peg_878 or SEED_fig_666_1483_peg_928

25. Acetyl-CoA C-acyltransferase (hexanoyl-CoA) (r), EC 2.3.1.9
   Acetyl-CoA + Hexanoyl-CoA (n-C6:0CoA) ⇌ 3-Oxooctanoyl-CoA + CoA  (cytosol)
   Genes: SEED_fig_666_1483_peg_2650 or SEED_fig_666_1483_peg_877

26. 3-hydroxyacyl-CoA dehydrogenase (3-oxooctanoyl-CoA), EC 1.1.1.35
   3-Oxooctanoyl-CoA + H+ + NADH ⇌ (S)-3-Hydroxyoctanoyl-CoA + NAD+  (cytosol)
   Genes: SEED_fig_666_1483_peg_2651 or SEED_fig_666_1483_peg_878

27. 3-hydroxyacyl-CoA dehydrogenase (3-oxooctanoyl-CoA), EC 1.1.1.35
   (S)-3-Hydroxyoctanoyl-CoA + NAD+ → 3-Oxooctanoyl-CoA + H+ + NADH  (cytosol)
   Genes: SEED_fig_666_1483_peg_2651 or SEED_fig_666_1483_peg_878 or SEED_fig_666_1483_peg_928

28. Acetyl-CoA C-acyltransferase (octanoyl-CoA) (r), EC 2.3.1.9
   Acetyl-CoA + Octanoyl-CoA (n-C8:0CoA) ⇌ 3-Oxodecanoyl-CoA + CoA  (cytosol)
   Genes: SEED_fig_666_1483_peg_2650 or SEED_fig_666_1483_peg_877

29. 3-hydroxyacyl-CoA dehydrogenase (3-oxodecanoyl-CoA), EC 1.1.1.35
   3-Oxodecanoyl-CoA + H+ + NADH ⇌ (S)-3-Hydroxydecanoyl-CoA + NAD+  (cytosol)
   Genes: SEED_fig_666_1483_peg_2651 or SEED_fig_666_1483_peg_878

30. 3-hydroxyacyl-CoA dehydratase (3-hydroxydecanoyl-CoA), EC 4.2.1.74
   (S)-3-Hydroxydecanoyl-CoA ⇌ Trans-Dec-2-enoyl-CoA + H2O  (cytosol)
   Genes: SEED_fig_666_1483_peg_1055 or SEED_fig_666_1483_peg_1079 or SEED_fig_666_1483_peg_2651 or SEED_fig_666_1483_peg_3175 or SEED_fig_666_1483_peg_878

31. Acyl-CoA dehydrogenase (decanoyl-CoA), EC 1.3.99.3
   Decanoyl-CoA (n-C10:0CoA) + FAD ⇌ Trans-Dec-2-enoyl-CoA + FADH2  (cytosol)
   Genes: SEED_fig_666_1483_peg_3435 or SEED_fig_666_1483_peg_3523

32. 3-hydroxyacyl-CoA dehydrogenase (3-oxodecanoyl-CoA), EC 1.1.1.35
   (S)-3-Hydroxydecanoyl-CoA + NAD+ → 3-Oxodecanoyl-CoA + H+ + NADH  (cytosol)
   Genes: SEED_fig_666_1483_peg_2651 or SEED_fig_666_1483_peg_878 or SEED_fig_666_1483_peg_928

33. Acetyl-CoA C-acyltransferase (dodecanoyl-CoA) (r), EC 2.3.1.9
   Acetyl-CoA + Dodecanoyl-CoA (n-C12:0CoA) ⇌ 3-Oxotetradecanoyl-CoA + CoA  (cytosol)
   Genes: SEED_fig_666_1483_peg_2650 or SEED_fig_666_1483_peg_877

34. 3-hydroxyacyl-CoA dehydrogenase (3-oxotetradecanoyl-CoA), EC 1.1.1.35
   3-Oxotetradecanoyl-CoA + H+ + NADH ⇌ (S)-3-Hydroxytetradecanoyl-CoA + NAD+  (cytosol)
   Genes: SEED_fig_666_1483_peg_2651 or SEED_fig_666_1483_peg_878

35. 3-hydroxyacyl-CoA dehydrogenase (3-oxotetradecanoyl-CoA), EC 1.1.1.35
   (S)-3-Hydroxytetradecanoyl-CoA + NAD+ → 3-Oxotetradecanoyl-CoA + H+ + NADH  (cytosol)
   Genes: SEED_fig_666_1483_peg_2651 or SEED_fig_666_1483_peg_878 or SEED_fig_666_1483_peg_928

36. Acetyl-CoA C-acyltransferase (tetradecanoyl-CoA) (r), EC 2.3.1.9
   Acetyl-CoA + Tetradecanoyl-CoA (n-C14:0CoA) ⇌ 3-Oxohexadecanoyl-CoA + CoA  (cytosol)
   Genes: SEED_fig_666_1483_peg_2650 or SEED_fig_666_1483_peg_877

37. 3-hydroxyacyl-CoA dehydrogenase (3-oxohexadecanoyl-CoA), EC 1.1.1.35
   3-Oxohexadecanoyl-CoA + H+ + NADH ⇌ (S)-3-Hydroxyhexadecanoyl-CoA + NAD+  (cytosol)
   Genes: SEED_fig_666_1483_peg_2651 or SEED_fig_666_1483_peg_878

38. 3-hydroxyacyl-CoA dehydrogenase (3-oxohexadecanoyl-CoA), EC 1.1.1.35
   (S)-3-Hydroxyhexadecanoyl-CoA + NAD+ → 3-Oxohexadecanoyl-CoA + H+ + NADH  (cytosol)
   Genes: SEED_fig_666_1483_peg_2651 or SEED_fig_666_1483_peg_878 or SEED_fig_666_1483_peg_928

39. Acetyl-CoA acyltransferase (hexadecanoyl-CoA), (r)
   3-Oxooctadecanoyl-CoA + CoA ⇌ Acetyl-CoA + Palmitoyl-CoA (n-C16:0CoA)  (cytosol)
   Genes: SEED_fig_666_1483_peg_2650 or SEED_fig_666_1483_peg_877

40. Acetyl-CoA carboxylase, EC 6.4.1.2
   Acetyl-CoA + ATP + Bicarbonate → ADP + H+ + Malonyl-CoA + Phosphate  (cytosol)
   Genes: SEED_fig_666_1483_peg_3131 or (SEED_fig_666_1483_peg_1715 and SEED_fig_666_1483_peg_3511) or (SEED_fig_666_1483_peg_3511 and SEED_fig_666_1483_peg_703 and SEED_fig_666_1483_peg_704) or (SEED_fig_666_1483_peg_3511 and SEED_fig_666_1483_peg_3648 and SEED_fig_666_1483_peg_703 and SEED_fig_666_1483_peg_704)

41. Malonyl-CoA-ACP transacylase, EC 2.3.1.86
   Acyl carrier protein + Malonyl-CoA ⇌ CoA + Malonyl-[acyl-carrier protein]  (cytosol)
   Genes: SEED_fig_666_1483_peg_3763 or (SEED_fig_666_1483_peg_3763 and SEED_fig_666_1483_peg_3765)

42. Fatty acid biosynthesis (n-C12:0)
   Acetoacetyl-ACP + 14 H+ + 4 Malonyl-[acyl-carrier protein] + 10 NADPH → 4 Acyl carrier protein + 4 CO2 + Dodecanoyl-ACP (n-C12:0ACP) + 5 H2O + 10 NADP+  (cytosol)
   Genes: (SEED_fig_666_1483_peg_1884 and SEED_fig_666_1483_peg_3642 and SEED_fig_666_1483_peg_3764) or (SEED_fig_666_1483_peg_1884 and SEED_fig_666_1483_peg_3764 and SEED_fig_666_1483_peg_3766) or (SEED_fig_666_1483_peg_3506 and SEED_fig_666_1483_peg_3642 and SEED_fig_666_1483_peg_3764) or (SEED_fig_666_1483_peg_3506 and SEED_fig_666_1483_peg_3764 and SEED_fig_666_1483_peg_3766)

43. Acetyl-CoA ACP transacylase, EC 2.3.1.86
   Acyl carrier protein + Acetyl-CoA ⇌ Acetyl-ACP + CoA  (cytosol)
   Genes: SEED_fig_666_1483_peg_175 or SEED_fig_666_1483_peg_2559 or SEED_fig_666_1483_peg_2562 or SEED_fig_666_1483_peg_3642 or SEED_fig_666_1483_peg_3762 or (SEED_fig_666_1483_peg_3762 and SEED_fig_666_1483_peg_3765)

44. Beta-ketoacyl-ACP synthase, EC 2.3.1.86
   Acetyl-ACP + H+ + Malonyl-[acyl-carrier protein] → Acyl carrier protein + Acetoacetyl-ACP + CO2  (cytosol)
   Genes: SEED_fig_666_1483_peg_175 or SEED_fig_666_1483_peg_2559 or SEED_fig_666_1483_peg_2562 or SEED_fig_666_1483_peg_3642 or SEED_fig_666_1483_peg_3766 or (SEED_fig_666_1483_peg_175 and SEED_fig_666_1483_peg_2562)

45. Fatty acid biosynthesis (n-C14:0)
   Acetoacetyl-ACP + 17 H+ + 5 Malonyl-[acyl-carrier protein] + 12 NADPH → 5 Acyl carrier protein + 5 CO2 + 6 H2O + Myristoyl-ACP (n-C14:0ACP) + 12 NADP+  (cytosol)
   Genes: (SEED_fig_666_1483_peg_1432 and SEED_fig_666_1483_peg_2559) or (SEED_fig_666_1483_peg_1884 and SEED_fig_666_1483_peg_3642 and SEED_fig_666_1483_peg_3764) or (SEED_fig_666_1483_peg_1884 and SEED_fig_666_1483_peg_3764 and SEED_fig_666_1483_peg_3766) or (SEED_fig_666_1483_peg_3506 and SEED_fig_666_1483_peg_3642 and SEED_fig_666_1483_peg_3764) or (SEED_fig_666_1483_peg_3506 and SEED_fig_666_1483_peg_3764 and SEED_fig_666_1483_peg_3766)

46. Phosphatidic acid synthase (Ecoli)
   Glycerol 3-phosphate + 0.14 Cis-hexadec-9-enoyl-[acyl-carrier protein] (n-C16:1) + 0.04 Myristoyl-ACP (n-C14:0ACP) + Cis-octadec-11-enoyl-[acyl-carrier protein] (n-C18:1) + 0.72 Palmitoyl-ACP (n-C16:0ACP) + 0.1 Cis-tetradec-7-enoyl-[acyl-carrier protein] (n-C14:1) → 2 Acyl carrier protein + 0.02 Phosphatidate (E.coli)  (cytosol)
   Genes: SEED_fig_666_1483_peg_1841 and SEED_fig_666_1483_peg_2416

47. CDP-Diacylglycerol synthetase (Ecoli)
   CTP + H+ + 0.02 Phosphatidate (E.coli) ⇌ Diphosphate + 0.02 CDPdiacylglycerol (E coli)  (cytosol)
   Genes: SEED_fig_666_1483_peg_3500

48. Phosphatidylglycerol synthase (Ecoli)
   Glycerol 3-phosphate + 0.02 CDPdiacylglycerol (E coli) ⇌ CMP + H+ + 0.02 Phosphatidylglycerophosphate (Ecoli)  (cytosol)
   Genes: SEED_fig_666_1483_peg_4059

49. Phosphatidylglycerol phosphate phosphatase (Ecoli), EC 3.1.3.27
   H2O + 0.02 Phosphatidylglycerophosphate (Ecoli) → Phosphate + 0.02 Phosphatidylglycerol (Ecoli)  (cytosol)
   Genes: SEED_fig_666_1483_peg_2853

50. Phosphatidylserine syntase (Ecoli)
   L-Serine + 0.02 CDPdiacylglycerol (E coli) ⇌ CMP + H+ + 0.02 Phosphatidylserine (Ecoli)  (cytosol)
   Genes: SEED_fig_666_1483_peg_3134

51. Phosphatidylserine decarboxylase (Ecoli), EC 4.1.1.65
   H+ + 0.02 Phosphatidylserine (Ecoli) → CO2 + 0.02 Phosphatidylethanolamine (ecoli)  (cytosol)
   Genes: SEED_fig_666_1483_peg_1634

52. Fatty acid biosynthesis (n-C14:1)
   Acetoacetyl-ACP + 16 H+ + 5 Malonyl-[acyl-carrier protein] + 11 NADPH → 5 Acyl carrier protein + 5 CO2 + 6 H2O + 11 NADP+ + Cis-tetradec-7-enoyl-[acyl-carrier protein] (n-C14:1)  (cytosol)
   Genes: SEED_fig_666_1483_peg_1884 and SEED_fig_666_1483_peg_3506 and SEED_fig_666_1483_peg_3642 and SEED_fig_666_1483_peg_3764

53. Fatty acid biosynthesis (n-C16:0)
   Acetoacetyl-ACP + 20 H+ + 6 Malonyl-[acyl-carrier protein] + 14 NADPH → 6 Acyl carrier protein + 6 CO2 + 7 H2O + 14 NADP+ + Palmitoyl-ACP (n-C16:0ACP)  (cytosol)
   Genes: (SEED_fig_666_1483_peg_1432 and SEED_fig_666_1483_peg_2559) or (SEED_fig_666_1483_peg_1884 and SEED_fig_666_1483_peg_3642 and SEED_fig_666_1483_peg_3764) or (SEED_fig_666_1483_peg_1884 and SEED_fig_666_1483_peg_3764 and SEED_fig_666_1483_peg_3766) or (SEED_fig_666_1483_peg_3506 and SEED_fig_666_1483_peg_3642 and SEED_fig_666_1483_peg_3764) or (SEED_fig_666_1483_peg_3506 and SEED_fig_666_1483_peg_3764 and SEED_fig_666_1483_peg_3766)

54. Fatty acid biosynthesis (n-C16:1)
   Acetoacetyl-ACP + 19 H+ + 6 Malonyl-[acyl-carrier protein] + 13 NADPH → 6 Acyl carrier protein + 6 CO2 + 7 H2O + Cis-hexadec-9-enoyl-[acyl-carrier protein] (n-C16:1) + 13 NADP+  (cytosol)
   Genes: SEED_fig_666_1483_peg_1884 and SEED_fig_666_1483_peg_3506 and SEED_fig_666_1483_peg_3642 and SEED_fig_666_1483_peg_3764

55. Fatty acid biosynthesis (n-C18:1)
   Acetoacetyl-ACP + 22 H+ + 7 Malonyl-[acyl-carrier protein] + 15 NADPH → 7 Acyl carrier protein + 7 CO2 + 8 H2O + 15 NADP+ + Cis-octadec-11-enoyl-[acyl-carrier protein] (n-C18:1)  (cytosol)
   Genes: (SEED_fig_666_1483_peg_1432 and SEED_fig_666_1483_peg_2559) or (SEED_fig_666_1483_peg_1884 and SEED_fig_666_1483_peg_3506 and SEED_fig_666_1483_peg_3642 and SEED_fig_666_1483_peg_3764 and SEED_fig_666_1483_peg_3766)

56. 3-hydroxy-myristoyl-ACP synthesis
   Dodecanoyl-ACP (n-C12:0ACP) + 2 H+ + Malonyl-[acyl-carrier protein] + NADPH → (R)-3-Hydroxytetradecanoyl-[acyl-carrier protein] + Acyl carrier protein + CO2 + NADP+  (cytosol)
   Genes: (SEED_fig_666_1483_peg_175 and SEED_fig_666_1483_peg_2562) or (SEED_fig_666_1483_peg_3642 and SEED_fig_666_1483_peg_3764) or (SEED_fig_666_1483_peg_3764 and SEED_fig_666_1483_peg_3766) or (SEED_fig_666_1483_peg_1432 and SEED_fig_666_1483_peg_175 and SEED_fig_666_1483_peg_2562)

57. Beta-ketoacyl-ACP synthase (2), EC 2.3.1.180
   Acetyl-CoA + H+ + Malonyl-[acyl-carrier protein] → Acetoacetyl-ACP + CO2 + CoA  (cytosol)
   Genes: SEED_fig_666_1483_peg_175 or SEED_fig_666_1483_peg_2559 or SEED_fig_666_1483_peg_2562 or SEED_fig_666_1483_peg_3762 or (SEED_fig_666_1483_peg_175 and SEED_fig_666_1483_peg_2562)

58. Malonyl-ACP decarboxylase, EC 4.1.1.87
   H+ + Malonyl-[acyl-carrier protein] → Acetyl-ACP + CO2  (cytosol)
   Genes: SEED_fig_666_1483_peg_175 or SEED_fig_666_1483_peg_2559 or SEED_fig_666_1483_peg_2562 or SEED_fig_666_1483_peg_3642

59. Acetyl-CoA C-acyltransferase (decanoyl-CoA) (r), EC 2.3.1.9
   3-Oxododecanoyl-CoA + CoA → Acetyl-CoA + Decanoyl-CoA (n-C10:0CoA)  (cytosol)
   Genes: SEED_fig_666_1483_peg_2650 or SEED_fig_666_1483_peg_877

60. 3-hydroxyacyl-CoA dehydrogenase (3-oxododecanoyl-CoA), EC 1.1.1.35
   3-Oxododecanoyl-CoA + H+ + NADH ⇌ (S)-3-Hydroxydodecanoyl-CoA + NAD+  (cytosol)
   Genes: SEED_fig_666_1483_peg_2651 or SEED_fig_666_1483_peg_878

61. 3-hydroxyacyl-CoA dehydrogenase (3-oxododecanoyl-CoA), EC 1.1.1.35
   (S)-3-Hydroxydodecanoyl-CoA + NAD+ → 3-Oxododecanoyl-CoA + H+ + NADH  (cytosol)
   Genes: SEED_fig_666_1483_peg_2651 or SEED_fig_666_1483_peg_878 or SEED_fig_666_1483_peg_928

62. 3-hydroxyacyl-CoA dehydrogenase (3-oxooctadecanoyl-CoA), peroxisomal, EC 1.1.1.35
   3-Oxooctadecanoyl-CoA + H+ + NADH ⇌ (S)-3-Hydroxyoctadecanoyl-CoA + NAD+  (cytosol)
   Genes: SEED_fig_666_1483_peg_2651 or SEED_fig_666_1483_peg_878

63. 3-hydroxyacyl-CoA dehydrogenase (3-oxooctadecanoyl-CoA), EC 1.1.1.35
   (S)-3-Hydroxyoctadecanoyl-CoA + NAD+ → 3-Oxooctadecanoyl-CoA + H+ + NADH  (cytosol)
   Genes: SEED_fig_666_1483_peg_2651 or SEED_fig_666_1483_peg_878 or SEED_fig_666_1483_peg_928